One subsystem of AGORA2 Escherichia coli ATCC 25922, a genome-scale metabolic model of Escherichia coli ATCC 25922, version 2.01: 1137 reactions (part 2 of 5).

212. N-(4-Hydroxyphenyl)Propanamide Glucuronide (AM5 Glucuronide) diffusion extracellular to periplasm
   N-(4-Hydroxyphenyl)Propanamide Glucuronide (AM5 Glucuronide) [extracellular space] <=> N-(4-Hydroxyphenyl)Propanamide Glucuronide (AM5 Glucuronide) [periplasm]

213. Glucuronate transport in via proton symport N-(4-Hydroxyphenyl)Propanamide Glucuronide (AM5 Glucuronide), periplasmatic
   N-(4-Hydroxyphenyl)Propanamide Glucuronide (AM5 Glucuronide) [periplasm] + H+ [periplasm] => N-(4-Hydroxyphenyl)Propanamide Glucuronide (AM5 Glucuronide) [cytosol] + H+ [cytosol]

214. beta-glucuronidase reaction product export N-(4-Hydroxyphenyl)Propanamide (AM5), periplasmatic
   N-(4-Hydroxyphenyl)Propanamide (AM5) [cytosol] => N-(4-Hydroxyphenyl)Propanamide (AM5) [periplasm]

215. N-(4-Hydroxyphenyl)Propanamide (AM5) diffusion extracellular to periplasm
   N-(4-Hydroxyphenyl)Propanamide (AM5) [extracellular space] <=> N-(4-Hydroxyphenyl)Propanamide (AM5) [periplasm]

216. Desmethylnoralfentanil Glucuronide (AM6 Glucuronide) diffusion extracellular to periplasm
   Desmethylnoralfentanil Glucuronide (AM6 Glucuronide) [extracellular space] <=> Desmethylnoralfentanil Glucuronide (AM6 Glucuronide) [periplasm]

217. Glucuronate transport in via proton symport Desmethylnoralfentanil Glucuronide (AM6 Glucuronide), periplasmatic
   Desmethylnoralfentanil Glucuronide (AM6 Glucuronide) [periplasm] + H+ [periplasm] => Desmethylnoralfentanil Glucuronide (AM6 Glucuronide) [cytosol] + H+ [cytosol]

218. beta-glucuronidase reaction product export Desmethylnoralfentanil (AM6), periplasmatic
   Desmethylnoralfentanil (AM6) [cytosol] => Desmethylnoralfentanil (AM6) [periplasm]

219. Desmethylnoralfentanil (AM6) diffusion extracellular to periplasm
   Desmethylnoralfentanil (AM6) [extracellular space] <=> Desmethylnoralfentanil (AM6) [periplasm]

220. Carboxylamiodarone Glucuronide (M19) diffusion extracellular to periplasm
   Carboxylamiodarone Glucuronide (M19) [extracellular space] <=> Carboxylamiodarone Glucuronide (M19) [periplasm]

221. Glucuronate transport in via proton symport Carboxylamiodarone Glucuronide (M19), periplasmatic
   Carboxylamiodarone Glucuronide (M19) [periplasm] + H+ [periplasm] => Carboxylamiodarone Glucuronide (M19) [cytosol] + H+ [cytosol]

222. beta-glucuronidase reaction product export Carboxylamiodarone (M12), periplasmatic
   Carboxylamiodarone (M12) [cytosol] => Carboxylamiodarone (M12) [periplasm]

223. Carboxylamiodarone (M12) diffusion extracellular to periplasm
   Carboxylamiodarone (M12) [extracellular space] <=> Carboxylamiodarone (M12) [periplasm]

224. Amiodarone Glucuronide (M16) diffusion extracellular to periplasm
   Amiodarone Glucuronide (M16) [extracellular space] <=> Amiodarone Glucuronide (M16) [periplasm]

225. Glucuronate transport in via proton symport Amiodarone Glucuronide (M16), periplasmatic
   Amiodarone Glucuronide (M16) [periplasm] + H+ [periplasm] => Amiodarone Glucuronide (M16) [cytosol] + H+ [cytosol]

226. beta-glucuronidase reaction product export Amiodarone, periplasmatic
   Amiodarone [cytosol] => Amiodarone [periplasm]

227. Amiodarone diffusion extracellular to periplasm
   Amiodarone [extracellular space] <=> Amiodarone [periplasm]

228. Amantadine M6 Glucuronide diffusion extracellular to periplasm
   Amantadine M6 Glucuronide [extracellular space] <=> Amantadine M6 Glucuronide [periplasm]

229. Glucuronate transport in via proton symport Amantadine M6 Glucuronide, periplasmatic
   Amantadine M6 Glucuronide [periplasm] + H+ [periplasm] => Amantadine M6 Glucuronide [cytosol] + H+ [cytosol]

230. beta-glucuronidase reaction product export Oxidation Product Of M3 M6, periplasmatic
   Oxidation Product Of M3 M6 [cytosol] => Oxidation Product Of M3 M6 [periplasm]

231. Oxidation Product Of M3 M6 diffusion extracellular to periplasm
   Oxidation Product Of M3 M6 [extracellular space] <=> Oxidation Product Of M3 M6 [periplasm]

232. 4-Aminobenzoylglycine Glucuronide diffusion extracellular to periplasm
   4-Aminobenzoylglycine Glucuronide [extracellular space] <=> 4-Aminobenzoylglycine Glucuronide [periplasm]

233. Glucuronate transport in via proton symport 4-Aminobenzoylglycine Glucuronide, periplasmatic
   4-Aminobenzoylglycine Glucuronide [periplasm] + H+ [periplasm] => 4-Aminobenzoylglycine Glucuronide [cytosol] + H+ [cytosol]

234. beta-glucuronidase reaction product export 4-Aminobenzoylglycine, periplasmatic
   4-Aminobenzoylglycine [cytosol] => 4-Aminobenzoylglycine [periplasm]

235. 4-Aminobenzoylglycine diffusion extracellular to periplasm
   4-Aminobenzoylglycine [extracellular space] <=> 4-Aminobenzoylglycine [periplasm]

236. L-arabinose diffusion extracellular to periplasm
   L-arabinose [extracellular space] <=> L-arabinose [periplasm]

237. L-arabinose transport via ABC system, periplasmatic, EC 3.6.3.17
   L-arabinose [periplasm] + ATP [cytosol] + H2O [cytosol] => ADP [cytosol] + L-arabinose [cytosol] + H+ [cytosol] + phosphate [cytosol]

238. Arbutin diffusion extracellular to periplasm
   Arbutin [extracellular space] <=> Arbutin [periplasm]

239. arbutin transport via PEP:Pyr PTS, periplasmatic
   Arbutin [periplasm] + Phosphoenolpyruvate [cytosol] => Arbutin 6-phosphate [cytosol] + Pyruvate [cytosol]

240. L-arginine diffusion extracellular to periplasm
   L-arginine [extracellular space] <=> L-arginine [periplasm]

241. Y+Lat2 Utilized Transport, periplasmatic
   L-arginine [periplasm] + Ornithine [cytosol] <=> L-arginine [cytosol] + Ornithine [periplasm]

242. Ornithine diffusion extracellular to periplasm
   Ornithine [extracellular space] <=> Ornithine [periplasm]

243. putrescine/ornithine antiporter, periplasmatic
   Ornithine [cytosol] + Putrescine [periplasm] <=> Ornithine [periplasm] + Putrescine [cytosol]

244. putrescine excretion (cytosol to extracellular), periplasmatic
   Putrescine [cytosol] => Putrescine [periplasm]

245. Putrescine-ABC transport, periplasmatic, EC 3.6.3.31
   ATP [cytosol] + H2O [cytosol] + Putrescine [periplasm] => ADP [cytosol] + H+ [cytosol] + phosphate [cytosol] + Putrescine [cytosol]

246. putrescine transport in via proton symport, periplasmatic
   H+ [periplasm] + Putrescine [periplasm] => H+ [cytosol] + Putrescine [cytosol]

247. Putrescine diffusion extracellular to periplasm
   Putrescine [extracellular space] <=> Putrescine [periplasm]

248. L-asparagine diffusion extracellular to periplasm
   L-asparagine [extracellular space] <=> L-asparagine [periplasm]

249. L-asparagine reversible transport via proton symport, periplasmatic
   L-asparagine [periplasm] + H+ [periplasm] <=> L-asparagine [cytosol] + H+ [cytosol]

250. L-aspartate diffusion extracellular to periplasm
   L-aspartate [extracellular space] <=> L-aspartate [periplasm]

251. L-aspartate transport via ABC system, periplasmatic, EC 3.6.3.21
   L-aspartate [periplasm] + ATP [cytosol] + H2O [cytosol] => ADP [cytosol] + L-aspartate [cytosol] + H+ [cytosol] + phosphate [cytosol]

252. Aspartate transport via proton symport (2 H) irreversible, periplasmatic
   L-aspartate [periplasm] + 2 H+ [periplasm] => L-aspartate [cytosol] + 2 H+ [cytosol]

253. L-asparate transport via proton symport (3 H), periplasmatic
   L-aspartate [periplasm] + 3 H+ [periplasm] => L-aspartate [cytosol] + 3 H+ [cytosol]

254. beta-glucuronidase reaction product export atorvastatin-acid, periplasmatic
   atorvastatin-acid [cytosol] => atorvastatin-acid [periplasm]

255. atorvastatin-acid diffusion extracellular to periplasm
   atorvastatin-acid [extracellular space] <=> atorvastatin-acid [periplasm]

256. atorvastatin-acyl-glucuronide / G2 diffusion extracellular to periplasm
   atorvastatin-acyl-glucuronide / G2 [extracellular space] <=> atorvastatin-acyl-glucuronide / G2 [periplasm]

257. Glucuronate transport in via proton symport atorvastatin-acyl-glucuronide / G2, periplasmatic
   atorvastatin-acyl-glucuronide / G2 [periplasm] + H+ [periplasm] => atorvastatin-acyl-glucuronide / G2 [cytosol] + H+ [cytosol]

258. atorvastatin-ether-glucuronide -G1 diffusion extracellular to periplasm
   atorvastatin-ether-glucuronide -G1 [extracellular space] <=> atorvastatin-ether-glucuronide -G1 [periplasm]

259. Glucuronate transport in via proton symport atorvastatin-ether-glucuronide -G1, periplasmatic
   atorvastatin-ether-glucuronide -G1 [periplasm] + H+ [periplasm] => atorvastatin-ether-glucuronide -G1 [cytosol] + H+ [cytosol]

260. atorvastatin-lactone-ether-glucuronide / G3 diffusion extracellular to periplasm
   atorvastatin-lactone-ether-glucuronide / G3 [extracellular space] <=> atorvastatin-lactone-ether-glucuronide / G3 [periplasm]

261. Glucuronate transport in via proton symport atorvastatin-lactone-ether-glucuronide / G3, periplasmatic
   atorvastatin-lactone-ether-glucuronide / G3 [periplasm] + H+ [periplasm] => atorvastatin-lactone-ether-glucuronide / G3 [cytosol] + H+ [cytosol]

262. beta-glucuronidase reaction product export atorvastatin-lactone, periplasmatic
   atorvastatin-lactone [cytosol] => atorvastatin-lactone [periplasm]

263. atorvastatin-lactone diffusion extracellular to periplasm
   atorvastatin-lactone [extracellular space] <=> atorvastatin-lactone [periplasm]

264. Bis-(P-Hydroxy-Phenyl)-Pyridyl-2-Methane Glucuronide diffusion extracellular to periplasm
   Bis-(P-Hydroxy-Phenyl)-Pyridyl-2-Methane Glucuronide [extracellular space] <=> Bis-(P-Hydroxy-Phenyl)-Pyridyl-2-Methane Glucuronide [periplasm]

265. Glucuronate transport in via proton symport Bis-(P-Hydroxy-Phenyl)-Pyridyl-2-Methane Glucuronide, periplasmatic
   Bis-(P-Hydroxy-Phenyl)-Pyridyl-2-Methane Glucuronide [periplasm] + H+ [periplasm] => Bis-(P-Hydroxy-Phenyl)-Pyridyl-2-Methane Glucuronide [cytosol] + H+ [cytosol]

266. beta-glucuronidase reaction product export (Bis-(P-Hydroxyphenyl)-Pyridyl-2-Methane, periplasmatic
   (Bis-(P-Hydroxyphenyl)-Pyridyl-2-Methane [cytosol] => (Bis-(P-Hydroxyphenyl)-Pyridyl-2-Methane [periplasm]

267. (Bis-(P-Hydroxyphenyl)-Pyridyl-2-Methane diffusion extracellular to periplasm
   (Bis-(P-Hydroxyphenyl)-Pyridyl-2-Methane [extracellular space] <=> (Bis-(P-Hydroxyphenyl)-Pyridyl-2-Methane [periplasm]

268. beta-glucuronidase reaction product export BILR 355, periplasmatic
   BILR 355 [cytosol] => BILR 355 [periplasm]

269. BILR 355 diffusion extracellular to periplasm
   BILR 355 [extracellular space] <=> BILR 355 [periplasm]

270. BILR M10 diffusion extracellular to periplasm
   BILR M10 [extracellular space] <=> BILR M10 [periplasm]

271. Glucuronate transport in via proton symport BILR M10, periplasmatic
   BILR M10 [periplasm] + H+ [periplasm] => BILR M10 [cytosol] + H+ [cytosol]

272. BILR M12 diffusion extracellular to periplasm
   BILR M12 [extracellular space] <=> BILR M12 [periplasm]

273. Glucuronate transport in via proton symport BILR M12, periplasmatic
   BILR M12 [periplasm] + H+ [periplasm] => BILR M12 [cytosol] + H+ [cytosol]

274. beta-glucuronidase reaction product export BILR M14, periplasmatic
   BILR M14 [cytosol] => BILR M14 [periplasm]

275. BILR M14 diffusion extracellular to periplasm
   BILR M14 [extracellular space] <=> BILR M14 [periplasm]

276. BILR M15 diffusion extracellular to periplasm
   BILR M15 [extracellular space] <=> BILR M15 [periplasm]

277. Glucuronate transport in via proton symport BILR M15, periplasmatic
   BILR M15 [periplasm] + H+ [periplasm] => BILR M15 [cytosol] + H+ [cytosol]

278. BILR M16 diffusion extracellular to periplasm
   BILR M16 [extracellular space] <=> BILR M16 [periplasm]

279. Glucuronate transport in via proton symport BILR M16, periplasmatic
   BILR M16 [periplasm] + H+ [periplasm] => BILR M16 [cytosol] + H+ [cytosol]

280. beta-glucuronidase reaction product export BILR M7, periplasmatic
   BILR M7 [cytosol] => BILR M7 [periplasm]

281. BILR M7 diffusion extracellular to periplasm
   BILR M7 [extracellular space] <=> BILR M7 [periplasm]

282. Bosentan Glucuronide diffusion extracellular to periplasm
   Bosentan Glucuronide [extracellular space] <=> Bosentan Glucuronide [periplasm]

283. Glucuronate transport in via proton symport Bosentan Glucuronide, periplasmatic
   Bosentan Glucuronide [periplasm] + H+ [periplasm] => Bosentan Glucuronide [cytosol] + H+ [cytosol]

284. beta-glucuronidase reaction product export Bosentan, periplasmatic
   Bosentan [cytosol] => Bosentan [periplasm]

285. Bosentan diffusion extracellular to periplasm
   Bosentan [extracellular space] <=> Bosentan [periplasm]

286. Biotin diffusion extracellular to periplasm
   Biotin [extracellular space] <=> Biotin [periplasm]

287. Biotin uptake via permease (reversible), periplasmatic
   Biotin [periplasm] <=> Biotin [cytosol]

288. butanesulfonate diffusion extracellular to periplasm
   butanesulfonate [extracellular space] <=> butanesulfonate [periplasm]

289. butanesulfonate transport via ABC system, periplasmatic
   ATP [cytosol] + butanesulfonate [periplasm] + H2O [cytosol] => ADP [cytosol] + butanesulfonate [cytosol] + H+ [cytosol] + phosphate [cytosol]

290. butyrate diffusion extracellular to periplasm
   Butyrate [extracellular space] <=> Butyrate [periplasm]

291. Butyrate Transport via Proton Symport, Reversible, periplasmatic
   Butyrate [periplasm] + H+ [periplasm] <=> Butyrate [cytosol] + H+ [cytosol]

292. Benzamide transport via proton symport, periplasm
   Benzamide [periplasm] + H+ [periplasm] <=> Benzamide [cytosol] + H+ [cytosol]

293. Benzoic Acid Glucuronide diffusion extracellular to periplasm
   Benzoic Acid Glucuronide [extracellular space] <=> Benzoic Acid Glucuronide [periplasm]

294. Glucuronate transport in via proton symport Benzoic Acid Glucuronide, periplasmatic
   Benzoic Acid Glucuronide [periplasm] + H+ [periplasm] => Benzoic Acid Glucuronide [cytosol] + H+ [cytosol]

295. beta-glucuronidase reaction product export Benzoate, periplasmatic
   benzoate [cytosol] => benzoate [periplasm]

296. benzoate diffusion extracellular to periplasm
   benzoate [extracellular space] <=> benzoate [periplasm]

297. chenodeoxycholate diffusion extracellular to periplasm
   chenodeoxycholate [extracellular space] <=> chenodeoxycholate [periplasm]

298. Bile acid transport, chenodeoxycholate, periplasmatic
   chenodeoxycholate [periplasm] + H+ [periplasm] <=> chenodeoxycholate [cytosol] + H+ [cytosol]

299. calcium(2+) diffusion extracellular to periplasm, EC 3.6.3.8
   calcium(2+) [extracellular space] <=> calcium(2+) [periplasm]

300. Calcium transport via proton antiport, irreversible, periplasmatic
   calcium(2+) [periplasm] + H+ [cytosol] => calcium(2+) [cytosol] + H+ [periplasm]

301. S-carboxy ibuprofen glucuronide diffusion extracellular to periplasm
   S-carboxy ibuprofen glucuronide [extracellular space] <=> S-carboxy ibuprofen glucuronide [periplasm]

302. Glucuronate transport in via proton symport (in),S-carboxy ibuprofen glucuronide, periplasmatic
   S-carboxy ibuprofen glucuronide [periplasm] + H+ [periplasm] => S-carboxy ibuprofen glucuronide [cytosol] + H+ [cytosol]

303. beta-glucuronidase reaction product export,S-carboxy ibuprofen, periplasmatic
   S-carboxy ibuprofen [cytosol] => S-carboxy ibuprofen [periplasm]

304. S-carboxy ibuprofen diffusion extracellular to periplasm
   S-carboxy ibuprofen [extracellular space] <=> S-carboxy ibuprofen [periplasm]

305. Cob(I)alamin diffusion extracellular to periplasm
   Cob(I)alamin [extracellular space] <=> Cob(I)alamin [periplasm]

306. Cob(1)alamin transport via ABC system, periplasmatic, EC 3.6.3.33
   ATP [cytosol] + Cob(I)alamin [periplasm] + H2O [cytosol] => ADP [cytosol] + Cob(I)alamin [cytosol] + H+ [cytosol] + phosphate [cytosol]

307. Cobalamin secretion, periplasmatic
   Cob(I)alamin [cytosol] => Cob(I)alamin [periplasm]

308. Cob(II)alamin diffusion extracellular to periplasm
   Cob(II)alamin [extracellular space] <=> Cob(II)alamin [periplasm]

309. Cob(II)alamin transport via ABC system, periplasmatic
   ATP [cytosol] + Cob(II)alamin [periplasm] + H2O [cytosol] => ADP [cytosol] + Cob(II)alamin [cytosol] + H+ [cytosol] + phosphate [cytosol]

310. Carbamazepine Glucuronide diffusion extracellular to periplasm
   Carbamazepine Glucuronide [extracellular space] <=> Carbamazepine Glucuronide [periplasm]

311. Glucuronate transport in via proton symport Carbamazepine Glucuronide, periplasmatic
   Carbamazepine Glucuronide [periplasm] + H+ [periplasm] => Carbamazepine Glucuronide [cytosol] + H+ [cytosol]

312. beta-glucuronidase reaction product export Carbamazepine, periplasmatic
   Carbamazepine [cytosol] => Carbamazepine [periplasm]

313. Carbamazepine diffusion extracellular to periplasm
   Carbamazepine [extracellular space] <=> Carbamazepine [periplasm]

314. cadmium transport out via ABC system, periplasmatic
   ATP [cytosol] + Cadmium [cytosol] + H2O [cytosol] => ADP [cytosol] + Cadmium [periplasm] + H+ [cytosol] + phosphate [cytosol]

315. Cadmium diffusion extracellular to periplasm
   Cadmium [extracellular space] <=> Cadmium [periplasm]

316. CD6168 Glucuronide diffusion extracellular to periplasm
   CD6168 Glucuronide [extracellular space] <=> CD6168 Glucuronide [periplasm]

317. Glucuronate transport in via proton symport CD6168 Glucuronide, periplasmatic
   CD6168 Glucuronide [periplasm] + H+ [periplasm] => CD6168 Glucuronide [cytosol] + H+ [cytosol]

318. beta-glucuronidase reaction product export CD6168, periplasmatic
   CD6168 [cytosol] => CD6168 [periplasm]

319. CD6168 diffusion extracellular to periplasm
   CD6168 [extracellular space] <=> CD6168 [periplasm]

320. cellobiose diffusion extracellular to periplasm
   cellobiose [extracellular space] <=> cellobiose [periplasm]

321. cellobiose transport via PEPPyr PTS, periplasmatic
   cellobiose [periplasm] + Phosphoenolpyruvate [cytosol] => 6-Phospho-beta-D-glucosyl-(1,4)-D-glucose [cytosol] + Pyruvate [cytosol]

322. L-cysteinylglycine diffusion extracellular to periplasm
   L-cysteinylglycine [extracellular space] <=> L-cysteinylglycine [periplasm]

323. L-cysteinylglycine transport via ABC system, periplasmatic
   ATP [cytosol] + L-cysteinylglycine [periplasm] + H2O [cytosol] => ADP [cytosol] + L-cysteinylglycine [cytosol] + H+ [cytosol] + phosphate [cytosol]

324. Chloramphenicol 3-Glucuronide diffusion extracellular to periplasm
   Chloramphenicol 3-Glucuronide [extracellular space] <=> Chloramphenicol 3-Glucuronide [periplasm]

325. Glucuronate transport in via proton symport Chloramphenicol 3-Glucuronide, periplasmatic
   Chloramphenicol 3-Glucuronide [periplasm] + H+ [periplasm] => Chloramphenicol 3-Glucuronide [cytosol] + H+ [cytosol]

326. beta-glucuronidase reaction product export Chloramphenicol, periplasmatic
   Chloramphenicol [cytosol] => Chloramphenicol [periplasm]

327. Chloramphenicol diffusion extracellular to periplasm
   Chloramphenicol [extracellular space] <=> Chloramphenicol [periplasm]

328. Cholate diffusion extracellular to periplasm
   Cholate [extracellular space] <=> Cholate [periplasm]

329. Bile acid transport, cholate, periplasmatic
   Cholate [periplasm] + H+ [periplasm] <=> Cholate [cytosol] + H+ [cytosol]

330. Choline diffusion extracellular to periplasm
   Choline [extracellular space] <=> Choline [periplasm]

331. choline transport via proton symport, reversible, periplasmatic
   Choline [periplasm] + H+ [periplasm] <=> Choline [cytosol] + H+ [cytosol]

332. Citrate diffusion extracellular to periplasm
   Citrate [extracellular space] <=> Citrate [periplasm]

333. Citrate transport via succinate antiport, periplasmatic
   Citrate [periplasm] + Succinate [cytosol] <=> Citrate [cytosol] + Succinate [periplasm]

334. succinate transport via proton symport (2 H), periplasmatic
   2 H+ [periplasm] + Succinate [periplasm] => 2 H+ [cytosol] + Succinate [cytosol]

335. Succinate transport via diffusion, periplasmatic
   Succinate [cytosol] <=> Succinate [periplasm]

336. Succintate transport via proton symport (3 H), periplasmatic
   3 H+ [periplasm] + Succinate [periplasm] => 3 H+ [cytosol] + Succinate [cytosol]

337. Succinate diffusion extracellular to periplasm
   Succinate [extracellular space] <=> Succinate [periplasm]

338. iron (III) dicitrate transport via ABC system, periplasmatic
   ATP [cytosol] + 2 Citrate [periplasm] + Fe3+ [periplasm] + H2O [cytosol] => ADP [cytosol] + 2 Citrate [cytosol] + Fe3+ [cytosol] + H+ [cytosol] + phosphate [cytosol]

339. Carboxycelecoxib Glucuronide diffusion extracellular to periplasm
   Carboxycelecoxib Glucuronide [extracellular space] <=> Carboxycelecoxib Glucuronide [periplasm]

340. Glucuronate transport in via proton symport Carboxycelecoxib Glucuronide, periplasmatic
   Carboxycelecoxib Glucuronide [periplasm] + H+ [periplasm] => Carboxycelecoxib Glucuronide [cytosol] + H+ [cytosol]

341. beta-glucuronidase reaction product export Carboxycelecoxib, periplasmatic
   Carboxycelecoxib [cytosol] => Carboxycelecoxib [periplasm]

342. Carboxycelecoxib diffusion extracellular to periplasm
   Carboxycelecoxib [extracellular space] <=> Carboxycelecoxib [periplasm]

343. Celecoxib Glucuronide diffusion extracellular to periplasm
   Celecoxib Glucuronide [extracellular space] <=> Celecoxib Glucuronide [periplasm]

344. Glucuronate transport in via proton symport Celecoxib Glucuronide, periplasmatic
   Celecoxib Glucuronide [periplasm] + H+ [periplasm] => Celecoxib Glucuronide [cytosol] + H+ [cytosol]

345. beta-glucuronidase reaction product export Celecoxib, periplasmatic
   Celecoxib [cytosol] => Celecoxib [periplasm]

346. Celecoxib diffusion extracellular to periplasm
   Celecoxib [extracellular space] <=> Celecoxib [periplasm]

347. beta-glucuronidase reaction product export Clopidogrel Carboxylic Acid, periplasmatic
   Clopidogrel Carboxylic Acid [cytosol] => Clopidogrel Carboxylic Acid [periplasm]

348. Clopidogrel Carboxylic Acid diffusion extracellular to periplasm
   Clopidogrel Carboxylic Acid [extracellular space] <=> Clopidogrel Carboxylic Acid [periplasm]

349. Clopidogrel Acyl-Beta-D-Glucuronide diffusion extracellular to periplasm
   Clopidogrel Acyl-Beta-D-Glucuronide [extracellular space] <=> Clopidogrel Acyl-Beta-D-Glucuronide [periplasm]

350. Glucuronate transport in via proton symport Clopidogrel Acyl-Beta-D-Glucuronide, periplasmatic
   Clopidogrel Acyl-Beta-D-Glucuronide [periplasm] + H+ [periplasm] => Clopidogrel Acyl-Beta-D-Glucuronide [cytosol] + H+ [cytosol]

351. Chloride diffusion extracellular to periplasm
   Chloride [extracellular space] <=> Chloride [periplasm]

352. Major Facilitator(MFS) TCDB:2.A.1.14.6, periplasmatic
   Chloride [periplasm] <=> Chloride [cytosol]

353. carbon dioxide diffusion extracellular to periplasm
   CO2 [extracellular space] <=> CO2 [periplasm]

354. CO2 Transporter via Diffusion, periplasmatic
   CO2 [periplasm] <=> CO2 [cytosol]

355. Co2+ diffusion extracellular to periplasm
   Co2+ [extracellular space] <=> Co2+ [periplasm]

356. cobalt transport in/out via permease (no H+), periplasmatic
   Co2+ [cytosol] <=> Co2+ [periplasm]

357. L-Carnitine diffusion extracellular to periplasm
   L-Carnitine [extracellular space] <=> L-Carnitine [periplasm]

358. Carnitine/butyrobetaine antiporter, periplasmatic
   L-Carnitine [periplasm] + gamma-butyrobetaine [cytosol] <=> L-Carnitine [cytosol] + gamma-butyrobetaine [periplasm]

359. gamma-butyrobetaine diffusion extracellular to periplasm
   gamma-butyrobetaine [extracellular space] <=> gamma-butyrobetaine [periplasm]

360. beta-glucuronidase reaction product export cerivastatin-M1, periplasmatic
   cerivastatin-M1 [cytosol] => cerivastatin-M1 [periplasm]

361. cerivastatin-M1 diffusion extracellular to periplasm
   cerivastatin-M1 [extracellular space] <=> cerivastatin-M1 [periplasm]

362. beta-glucuronidase reaction product export cerivastatin-M23, periplasmatic
   cerivastatin-M23 [cytosol] => cerivastatin-M23 [periplasm]

363. cerivastatin-M23 diffusion extracellular to periplasm
   cerivastatin-M23 [extracellular space] <=> cerivastatin-M23 [periplasm]

364. cytosine diffusion extracellular to periplasm
   cytosine [extracellular space] <=> cytosine [periplasm]

365. cytosine transport in via proton symport, periplasmatic
   cytosine [periplasm] + H+ [periplasm] => cytosine [cytosol] + H+ [cytosol]

366. crotonobetaine diffusion extracellular to periplasm
   crotonobetaine [extracellular space] <=> crotonobetaine [periplasm]

367. Crotonobetaine transport, periplasmatic
   crotonobetaine [cytosol] => crotonobetaine [periplasm]

368. Cu2+ diffusion extracellular to periplasm
   Cu2+ [extracellular space] <=> Cu2+ [periplasm]

369. Copper transport via ABC system, periplasmatic
   ATP [cytosol] + Cu2+ [periplasm] + H2O [cytosol] => ADP [cytosol] + Cu2+ [cytosol] + H+ [cytosol] + phosphate [cytosol]

370. Copper export via ATPase, periplasmatic
   ATP [cytosol] + Cu2+ [cytosol] + H2O [cytosol] => ADP [cytosol] + Cu2+ [periplasm] + H+ [cytosol] + phosphate [cytosol]

371. cerivastatin-M1-glucuronide diffusion extracellular to periplasm
   cerivastatin-M1-glucuronide [extracellular space] <=> cerivastatin-M1-glucuronide [periplasm]

372. Glucuronate transport in via proton symport cerivastatin-M1-glucuronide, periplasmatic
   cerivastatin-M1-glucuronide [periplasm] + H+ [periplasm] => cerivastatin-M1-glucuronide [cytosol] + H+ [cytosol]

373. cerivastatin-M23-glucuronide diffusion extracellular to periplasm
   cerivastatin-M23-glucuronide [extracellular space] <=> cerivastatin-M23-glucuronide [periplasm]

374. Glucuronate transport in via proton symport cerivastatin-M23-glucuronide, periplasmatic
   cerivastatin-M23-glucuronide [periplasm] + H+ [periplasm] => cerivastatin-M23-glucuronide [cytosol] + H+ [cytosol]

375. Cytidine diffusion extracellular to periplasm
   Cytidine [extracellular space] <=> Cytidine [periplasm]

376. Cytidine Transport in via Proton Symport, Reversible, periplasmatic
   Cytidine [periplasm] + H+ [periplasm] <=> Cytidine [cytosol] + H+ [cytosol]

377. Deaminated Amiodarone Glucuronide (M14) diffusion extracellular to periplasm
   Deaminated Amiodarone Glucuronide (M14) [extracellular space] <=> Deaminated Amiodarone Glucuronide (M14) [periplasm]

378. Glucuronate transport in via proton symport Deaminated Amiodarone Glucuronide (M14), periplasmatic
   Deaminated Amiodarone Glucuronide (M14) [periplasm] + H+ [periplasm] => Deaminated Amiodarone Glucuronide (M14) [cytosol] + H+ [cytosol]

379. beta-glucuronidase reaction product export Deaminated Amiodarone (M5), periplasmatic
   Deaminated Amiodarone (M5) [cytosol] => Deaminated Amiodarone (M5) [periplasm]

380. Deaminated Amiodarone (M5) diffusion extracellular to periplasm
   Deaminated Amiodarone (M5) [extracellular space] <=> Deaminated Amiodarone (M5) [periplasm]

381. 2-deoxyadenosine diffusion extracellular to periplasm
   2-deoxyadenosine [extracellular space] <=> 2-deoxyadenosine [periplasm]

382. deoxyadenosine transport in via proton symport reversible, periplasmatic
   2-deoxyadenosine [periplasm] + H+ [periplasm] <=> 2-deoxyadenosine [cytosol] + H+ [cytosol]

383. Diclofenac Acyl Glucuronide diffusion extracellular to periplasm
   Diclofenac Acyl Glucuronide [extracellular space] <=> Diclofenac Acyl Glucuronide [periplasm]

384. Glucuronate transport in via proton symport Diclofenac Acyl Glucuronide, periplasmatic
   Diclofenac Acyl Glucuronide [periplasm] + H+ [periplasm] => Diclofenac Acyl Glucuronide [cytosol] + H+ [cytosol]

385. beta-glucuronidase reaction product export Diclofenac, periplasmatic
   Diclofenac [cytosol] => Diclofenac [periplasm]

386. Diclofenac diffusion extracellular to periplasm
   Diclofenac [extracellular space] <=> Diclofenac [periplasm]

387. deoxycholic acid diffusion extracellular to periplasm
   deoxycholic acid [extracellular space] <=> deoxycholic acid [periplasm]

388. Deoxycytidine diffusion extracellular to periplasm
   Deoxycytidine [extracellular space] <=> Deoxycytidine [periplasm]

389. deoxycytidine transport in via proton symport reversible, periplasmatic
   Deoxycytidine [periplasm] + H+ [periplasm] <=> Deoxycytidine [cytosol] + H+ [cytosol]

390. Di-N-Desethylamiodarone Glucuronide Conjugate (DDEA_Glc)  diffusion extracellular to periplasm
   Di-N-Desethylamiodarone Glucuronide Conjugate (DDEA_Glc) [extracellular space] <=> Di-N-Desethylamiodarone Glucuronide Conjugate (DDEA_Glc) [periplasm]

391. Glucuronate transport in via proton symport Di-N-Desethylamiodarone Glucuronide Conjugate (DDEA_Glc), periplasmatic
   Di-N-Desethylamiodarone Glucuronide Conjugate (DDEA_Glc) [periplasm] + H+ [periplasm] => Di-N-Desethylamiodarone Glucuronide Conjugate (DDEA_Glc) [cytosol] + H+ [cytosol]

392. beta-glucuronidase reaction product export Di-N-Desethylamiodarone (DDEA), periplasmatic
   Di-N-Desethylamiodarone (DDEA) [cytosol] => Di-N-Desethylamiodarone (DDEA) [periplasm]

393. Di-N-Desethylamiodarone (DDEA)  diffusion extracellular to periplasm
   Di-N-Desethylamiodarone (DDEA) [extracellular space] <=> Di-N-Desethylamiodarone (DDEA) [periplasm]

394. Desmethylastemozole Glucuronide diffusion extracellular to periplasm
   Desmethylastemozole Glucuronide [extracellular space] <=> Desmethylastemozole Glucuronide [periplasm]

395. Glucuronate transport in via proton symport Desmethylastemozole Glucuronide, periplasmatic
   Desmethylastemozole Glucuronide [periplasm] + H+ [periplasm] => Desmethylastemozole Glucuronide [cytosol] + H+ [cytosol]

396. beta-glucuronidase reaction product export Desmethylastemizole, periplasmatic
   Desmethylastemizole [cytosol] => Desmethylastemizole [periplasm]

397. Desmethylastemizole diffusion extracellular to periplasm
   Desmethylastemizole [extracellular space] <=> Desmethylastemizole [periplasm]

398. Gemcitabine diffusion extracellular to periplasm
   Gemcitabine [extracellular space] <=> Gemcitabine [periplasm]

399. Cytidine Deaminase (Gemcitabine), periplasmatic
   Gemcitabine + H2O + H+ => 2,2-Difluorodeoxyuridine + Ammonium  (periplasm)

400. 2,2-Difluorodeoxyuridine diffusion extracellular to periplasm
   2,2-Difluorodeoxyuridine [extracellular space] <=> 2,2-Difluorodeoxyuridine [periplasm]

401. glycochenodeoxycholate diffusion extracellular to periplasm
   glycochenodeoxycholate [extracellular space] <=> glycochenodeoxycholate [periplasm]

402. Deoxyguanosine diffusion extracellular to periplasm
   Deoxyguanosine [extracellular space] <=> Deoxyguanosine [periplasm]

403. deoxyguanosine transport in via proton symport, periplasmatic
   Deoxyguanosine [periplasm] + H+ [periplasm] => Deoxyguanosine [cytosol] + H+ [cytosol]

404. 5,6-Dihydro-5-fluorouracil diffusion extracellular to periplasm
   5,6-Dihydro-5-fluorouracil [extracellular space] <=> 5,6-Dihydro-5-fluorouracil [periplasm]

405. 5,6-Dihydro 5-Fluoro Uracil Transport via Faciliated Diffusion, periplasmatic
   5,6-Dihydro-5-fluorouracil [periplasm] <=> 5,6-Dihydro-5-fluorouracil [cytosol]

406. Digoxin 16-Glucuronide diffusion extracellular to periplasm
   Digoxin 16-Glucuronide [extracellular space] <=> Digoxin 16-Glucuronide [periplasm]

407. Glucuronate transport in via proton symport Digoxin 16-Glucuronide, periplasmatic
   Digoxin 16-Glucuronide [periplasm] + H+ [periplasm] => Digoxin 16-Glucuronide [cytosol] + H+ [cytosol]

408. beta-glucuronidase reaction product export Digoxin, periplasmatic
   Digoxin [cytosol] => Digoxin [periplasm]

409. Digoxin diffusion extracellular to periplasm
   Digoxin [extracellular space] <=> Digoxin [periplasm]

410. Deoxyinosine diffusion extracellular to periplasm
   Deoxyinosine [extracellular space] <=> Deoxyinosine [periplasm]

411. deoxyinosine transport in via proton symport, periplasmatic
   Deoxyinosine [periplasm] + H+ [periplasm] => Deoxyinosine [cytosol] + H+ [cytosol]

412. Deleobuvir Glucuronide diffusion extracellular to periplasm
   Deleobuvir Glucuronide [extracellular space] <=> Deleobuvir Glucuronide [periplasm]

413. Glucuronate transport in via proton symport Deleobuvir Glucuronide, periplasmatic
   Deleobuvir Glucuronide [periplasm] + H+ [periplasm] => Deleobuvir Glucuronide [cytosol] + H+ [cytosol]

414. beta-glucuronidase reaction product export Deleobuvir, periplasmatic
   Deleobuvir [cytosol] => Deleobuvir [periplasm]

415. Deleobuvir diffusion extracellular to periplasm
   Deleobuvir [extracellular space] <=> Deleobuvir [periplasm]

416. Dimethylamine diffusion extracellular to periplasm
   Dimethylamine [extracellular space] <=> Dimethylamine [periplasm]

417. Dimethylamine transport via proton symport, reversible, periplasmatic
   Dimethylamine [periplasm] + H+ [periplasm] <=> Dimethylamine [cytosol] + H+ [cytosol]

418. Dimethyl sulfoxide diffusion extracellular to periplasm
   Dimethyl sulfoxide [extracellular space] <=> Dimethyl sulfoxide [periplasm]

419. Dimethyl sulfide diffusion extracellular to periplasm
   Dimethyl sulfide [extracellular space] <=> Dimethyl sulfide [periplasm]

420. beta-glucuronidase reaction product export 5-O-Desmethyl Donepezil, periplasmatic
   5-O-Desmethyl Donepezil [cytosol] => 5-O-Desmethyl Donepezil [periplasm]

421. 5-O-Desmethyl Donepezil diffusion extracellular to periplasm
   5-O-Desmethyl Donepezil [extracellular space] <=> 5-O-Desmethyl Donepezil [periplasm]

422. beta-glucuronidase reaction product export 6-O-Desmethyldonepezil, periplasmatic
   6-O-Desmethyldonepezil [cytosol] => 6-O-Desmethyldonepezil [periplasm]

423. 6-O-Desmethyldonepezil diffusion extracellular to periplasm
   6-O-Desmethyldonepezil [extracellular space] <=> 6-O-Desmethyldonepezil [periplasm]

424. Donepezil Metabolite M11 diffusion extracellular to periplasm
   Donepezil Metabolite M11 [extracellular space] <=> Donepezil Metabolite M11 [periplasm]

425. Glucuronate transport in via proton symport Donepezil Metabolite M11, periplasmatic
   Donepezil Metabolite M11 [periplasm] + H+ [periplasm] => Donepezil Metabolite M11 [cytosol] + H+ [cytosol]

426. Donepezil Metabolite M12 diffusion extracellular to periplasm
   Donepezil Metabolite M12 [extracellular space] <=> Donepezil Metabolite M12 [periplasm]

427. Glucuronate transport in via proton symport Donepezil Metabolite M12, periplasmatic
   Donepezil Metabolite M12 [periplasm] + H+ [periplasm] => Donepezil Metabolite M12 [cytosol] + H+ [cytosol]

428. Donepezil Metabolite M13 diffusion extracellular to periplasm
   Donepezil Metabolite M13 [extracellular space] <=> Donepezil Metabolite M13 [periplasm]

429. Glucuronate transport in via proton symport Donepezil Metabolite M13, periplasmatic
   Donepezil Metabolite M13 [periplasm] + H+ [periplasm] => Donepezil Metabolite M13 [cytosol] + H+ [cytosol]

430. Donepezil Metabolite M14 diffusion extracellular to periplasm
   Donepezil Metabolite M14 [extracellular space] <=> Donepezil Metabolite M14 [periplasm]

431. Glucuronate transport in via proton symport Donepezil Metabolite M14, periplasmatic
   Donepezil Metabolite M14 [periplasm] + H+ [periplasm] => Donepezil Metabolite M14 [cytosol] + H+ [cytosol]

432. beta-glucuronidase reaction product export Donepezil Metabolite M9, periplasmatic
   Donepezil Metabolite M9 [cytosol] => Donepezil Metabolite M9 [periplasm]

433. Donepezil Metabolite M9 diffusion extracellular to periplasm
   Donepezil Metabolite M9 [extracellular space] <=> Donepezil Metabolite M9 [periplasm]

434. Etravarine Dihydroxylated Glucuronide diffusion extracellular to periplasm
   Etravarine Dihydroxylated Glucuronide [extracellular space] <=> Etravarine Dihydroxylated Glucuronide [periplasm]

435. Glucuronate transport in via proton symport Etravarine Dihydroxylated Glucuronide, periplasmatic
   Etravarine Dihydroxylated Glucuronide [periplasm] + H+ [periplasm] => Etravarine Dihydroxylated Glucuronide [cytosol] + H+ [cytosol]

436. beta-glucuronidase reaction product export Etravarine Dihydroxylated (M4  M5  M6), periplasmatic
   Etravarine Dihydroxylated (M4, M5, M6) [cytosol] => Etravarine Dihydroxylated (M4, M5, M6) [periplasm]

437. Etravarine Dihydroxylated (M4, M5, M6) diffusion extracellular to periplasm
   Etravarine Dihydroxylated (M4, M5, M6) [extracellular space] <=> Etravarine Dihydroxylated (M4, M5, M6) [periplasm]

438. Dihydroxyvoriconazole Glucuronide diffusion extracellular to periplasm
   Dihydroxyvoriconazole Glucuronide [extracellular space] <=> Dihydroxyvoriconazole Glucuronide [periplasm]

439. Glucuronate transport in via proton symport Dihydroxyvoriconazole Glucuronide, periplasmatic
   Dihydroxyvoriconazole Glucuronide [periplasm] + H+ [periplasm] => Dihydroxyvoriconazole Glucuronide [cytosol] + H+ [cytosol]

440. beta-glucuronidase reaction product export Dihydroxyvoriconazole, periplasmatic
   Dihydroxyvoriconazole [cytosol] => Dihydroxyvoriconazole [periplasm]

441. Dihydroxyvoriconazole diffusion extracellular to periplasm
   Dihydroxyvoriconazole [extracellular space] <=> Dihydroxyvoriconazole [periplasm]

442. 2-deoxy-D-ribose diffusion extracellular to periplasm
   2-deoxy-D-ribose [extracellular space] <=> 2-deoxy-D-ribose [periplasm]

443. Deoxyribose transport via ABC system, periplasmatic
   ATP [cytosol] + 2-deoxy-D-ribose [periplasm] + H2O [cytosol] => ADP [cytosol] + 2-deoxy-D-ribose [cytosol] + H+ [cytosol] + phosphate [cytosol]

444. Deoxyuridine diffusion extracellular to periplasm
   Deoxyuridine [extracellular space] <=> Deoxyuridine [periplasm]

445. deoxyuridine transport in via proton symport, periplasmatic
   Deoxyuridine [periplasm] + H+ [periplasm] => Deoxyuridine [cytosol] + H+ [cytosol]

Subsystem: Transport, periplasmatic